One subsystem of 397_or_mb1_mdr_rdr_dp_mb2_lib_bz_fix (JorgeAEP/JorgeEspejel_MasterThesis), a genome-scale metabolic model of an organism or community that the file does not name: 3 reactions and 2 genes.
The model file names no subsystems; reactions are grouped by the subsystem or pathway that their identifiers have in BiGG, VMH, KEGG or MetaCyc, so a group may be only a fragment of its pathway.

1. Deamino-NAD+ nucleotidohydrolase, EC 3.6.1.22, 3.6.1.9
   Deamino-NAD+ + H2O -> AMP + 2 H+ + Nicotinate D-ribonucleotide  (cytosol)
   Genes: NHOLFE_05900

2. Purine nucleoside phosphorylase, EC 2.4.2.1
   Phosphate + N Ribosylnicotinamide <-> H+ + Nicotinamide + Alpha-D-Ribose 1-phosphate  (cytosol)
   Genes: NHOLFE_00019

3. Nucleotide phosphatase, EC 2.4.2.1
   H+ + Nicotinate + Alpha-D-Ribose 1-phosphate -> Nicotinate D-ribonucleoside + Phosphate  (cytosol)
   Genes: NHOLFE_00019

Subsystem: NAD Metabolism